AGORA2 Streptococcus agalactiae GB00888: Propanoate metabolism
Organism: Streptococcus agalactiae GB00888
10 reactions and 18 genes.

- 2-Hydroxybutyrate + Nicotinamide adenine dinucleotide <=> 2-Oxobutanoate + proton + Nicotinamide adenine dinucleotide - reduced in the cytosol. 2-Hydroxybutyrate:NAD+ Oxidoreductase (EC 1.1.1.27), encoded by WP_000197055.1 or SAG0346_RS114945 or SAG0346_RS118220 or QOR44_RS04470. Rhea 36374; KEGG R01000; MetaNetX MNXR94796.
- 2-Oxobutanoate + Coenzyme A => Formate + Propanoyl-CoA in the cytosol. 2-Oxobutanoate formate lyase (EC 2.3.1.54), encoded by SAG0346_RS112400 or SAG0346_RS113730. MetaNetX MNXR3938.
- choloyl-CoA(4-) + Propanoyl-CoA <=> 3alpha,7alpha,12alpha-trihydroxy-24-oxo-5beta-cholestan-26-oyl-CoA(4-) + Coenzyme A in the cytosol. Propanoyl-CoA:acetyl-CoA C-acyltransferase, encoded by WP_000136503.1.
- hydrogenphosphate + Propanoyl-CoA => Coenzyme A + Propanoyl phosphate in the cytosol. Phosphate acetyltransferase (EC 2.3.1.8), encoded by WP_032457659.1 or SAG0346_RS111155. MetaNetX MNXR4501.
- ADP + Propanoyl phosphate <=> ATP + Propionate in the cytosol. Propionate kinase (EC 2.7.2.1), encoded by SAG0346_RS114670 or WP_000047534.1. MetaNetX MNXR4375.
- (S)-methylmalonyl-CoA(5-) + Pyruvate <=> Oxaloacetate + Propanoyl-CoA in the cytosol. S 2 Methyl 3 oxopropanoyl CoA pyruvate carboxyltransferase, encoded by WP_001016473.1 or SAG0346_RS111375. MetaNetX MNXR84576.
- Malonyl-CoA + Pyruvate <=> Acetyl-CoA + Oxaloacetate in the cytosol. Malonyl CoA pyruvate carboxytransferase, encoded by SAG0346_RS111375 or WP_001016473.1. MetaNetX MNXR14578.
- Acetoacetate + ATP + Coenzyme A => Acetoacetyl-CoA + AMP + Diphosphate in the cytosol. Acetoacetyl Coenzyme A:Acetate Coa-Transferase (EC 6.2.1.16), encoded by (WP_000894051.1 or SAG0346_RS111990) and unknown gene. Rhea 16120; KEGG R01357; MetaNetX MNXR95136.
- ATP + proton + Isobutyrate, 2-Methylpropanoate <=> 2-Methylpropanoyl phosphate + ADP in the cytosol. ATP:branched-chain-fatty-acid 1-phosphotransferase, encoded by QOR44_RS01920.
- Coenzyme A + 3-oxopropanoate + Nicotinamide adenine dinucleotide phosphate <=> proton + Malonyl-CoA + Nicotinamide adenine dinucleotide phosphate - reduced in the cytosol. 3-Oxopropanoate:NADP+ oxidoreductase (decarboxylating, CoA-acetylating), encoded by SAG0346_RS111340 or WP_000542442.1. MetaNetX MNXR8994.